One subsystem of output_pathwaytools_HS (PaulineGHG/aucomana), a genome-scale metabolic model of an organism or community that the file does not name: 15 reactions and 7 genes.

reaction | equation | compartment | EC | gene rule | PMID
3-oxo-meristoyl-[acyl-carrier protein] reductase | a 3-oxotetradecanoyl-[acp] + NADPH + H+ → a (3R)-3-hydroxytetradecanoyl-[acp] + NADP+ | cytosol | - | EcHS_A1215 | -
trans-octadec-2-enoyl-[acyl-carrier-protein] reductase | a (2E)-octadec-2-enoyl-[acp] + NADH + H+ → a stearoyl-[acp] + NAD+ | cytosol | - | EcHS_A1401 | -
trans tetradec-2-enoyl-[acp] reductase | a (2E)-tetradec-2-enoyl-[acp] + NADH + H+ → a myristoyl-[acp] + NAD+ | cytosol | - | EcHS_A1401 | -
3-oxo-palmitoyl-[acyl-carrier protein] synthase | a myristoyl-[acp] + a malonyl-[acp] + H+ → a 3-oxohexadecanoyl-[acp] + CO2 + a soluble [acyl-carrier protein] | cytosol | - | (EcHS_A1217) or (EcHS_A2474) or (EcHS_A1213) | -
3-oxo-palmitoyl-[acyl-carrier protein] reductase | NADPH + a 3-oxohexadecanoyl-[acp] + H+ → a (3R)-3-hydroxyhexadecanoyl-[acp] + NADP+ | cytosol | - | EcHS_A1215 | -
trans hexadecenoyl-[acp] reductase | a (2E)-hexadec-2-enoyl-[acp] + NADH + H+ → a palmitoyl-[acp] + NAD+ | cytosol | - | EcHS_A1401 | -
3-oxo-stearoyl-[acyl-carrier protein] synthase | a palmitoyl-[acp] + a malonyl-[acp] + H+ → a 3-oxooctadecanoyl-[acp] + CO2 + a soluble [acyl-carrier protein] | cytosol | - | (EcHS_A1217) or (EcHS_A2474) or (EcHS_A1213) | -
3-oxo-stearoyl-[acyl-carrier protein] reductase | a 3-oxooctadecanoyl-[acp] + NADPH + H+ → a (3R)-3-hydroxyoctadecanoyl-[acp] + NADP+ | cytosol | - | EcHS_A1215 | -
trehalose-phosphatase | 6-O-α-mycolyl-trehalose 6-phosphate + H2O → α, α'-trehalose 6-α-mycolate + phosphate | cytosol | - | EcHS_A1994 | -
trehalose-phosphatase | 6-O-cis-methoxy-mycolyl-trehalose 6-phosphate + H2O → trehalose-cis-methoxy-mono-mycolate + phosphate | cytosol | - | EcHS_A1994 | -
trehalose-phosphatase | 6-O-trans-methoxy-mycolyl-trehalose 6-phosphate + H2O → trehalose-trans-methoxy-mono-mycolate + phosphate | cytosol | - | EcHS_A1994 | -
trehalose-phosphatase | 6-O-cis-keto-mycolyl-trehalose 6-phosphate + H2O → trehalose-cis-keto-mono-mycolate + phosphate | cytosol | - | EcHS_A1994 | -
trehalose-phosphatase | 6-O-trans-keto-mycolyl-trehalose 6-phosphate + H2O → trehalose-trans-keto-mono-mycolate + phosphate | cytosol | - | EcHS_A1994 | -
cis-cyclopropane-Δ19-37-hydroxy-38-methyl-C57:1-[acp] synthase | S-adenosyl-L-methionine + a cis-delta19-37-methoxy-38-methyl-C57:1-[acp] → a cis-methoxy-C59-meroacyl-[acp] + S-adenosyl-L-homocysteine + H+ | cytosol | - | EcHS_A1741 | -
cis-Δ21-39-hydroxy-40-methyl-C59:1-[acp] reductase | S-adenosyl-L-methionine + a cis-delta21-39-oxo-40-methyl-C59:1-[acp] → a cis-keto-C60-meroacyl-[acp] + S-adenosyl-L-homocysteine + H+ | cytosol | - | EcHS_A1741 | -

Subsystem: mycolate biosynthesis